Path2Models BMID000000140884: Glycerolipid metabolism
Organism: Synechococcus elongatus (strain PCC 7942)
10 reactions and 10 genes.
The model assigns no subsystems; reactions are grouped by the KEGG pathway of their KEGG reaction, so a group may be only a fragment of its pathway. Arrows are two-way because the pipeline did not curate directions.

- H(+) + 3-phospho-D-glycerate + ADP <=> D-glycerate + ATP in the intracellular. ATP:(R)-glycerate 3-phosphotransferase (EC 2.7.1.31), encoded by Synpcc7942_0996.
- H2O + D-glyceraldehyde + NAD(+) <=> 2 H(+) + NADH(2-) + D-glycerate in the intracellular. D-Glyceraldehyde:NAD+ oxidoreductase (EC 1.2.1.3), encoded by Synpcc7942_0489.
- H(+) + NADH(2-) + glycerone <=> NAD(+) + alditol in the intracellular. glycerol:NAD+ 2-oxidoreductase (EC 1.1.1.1, 1.1.1.14, 1.1.1.287, 1.1.1.6, 1.1.99.22), encoded by Synpcc7942_1653 or Synpcc7942_2285.
- H(+) + glycerone + NADPH <=> NADP(+) + alditol in the intracellular. glycerol:NADP+ 2-oxidoreductase (glycerone-forming) (EC 1.1.1.-, 1.1.1.156), encoded by Synpcc7942_1653 or Synpcc7942_2285.
- H2O + UDP-alpha-D-6-sulfoquinovose <=> UDP-D-glucose(2-) + HSO(3)(-) in the intracellular. UDP-6-sulfo-6-deoxyglucose sulfohydrolase (EC 3.13.1.1), encoded by Synpcc7942_0578.
- H(+) + UDP + 3-D-Glucosyl-1,2-diacylglycerol <=> UDP-D-glucose(2-) + 1,2-diacyl-sn-glycerol in the intracellular. UDPglucose:1,2-diacylglycerol 3-D-glucosyltransferase (EC 2.4.1.157), encoded by Synpcc7942_1083.
- H(+) + a 1,2-diacylglycerol-3-phosphate + ADP <=> ATP + 1,2-diacyl-sn-glycerol in the intracellular. ATP:1,2-diacylglycerol 3-phosphotransferase (EC 2.7.1.107), encoded by Synpcc7942_0401.
- 1,2-diacyl-sn-glycerol + phosphate <=> a 1,2-diacylglycerol-3-phosphate + H2O in the intracellular. 1,2-diacyl-sn-glycerol 3-phosphate phosphohydrolase (EC 3.1.3.4, 3.1.3.81), encoded by Synpcc7942_0401.
- a 1,2-diacylglycerol-3-phosphate + CoA <=> 1-acyl-sn-glycerol 3-phosphate + acyl-CoA in the intracellular. acyl-CoA:1-acyl-sn-glycerol-3-phosphate 2-O-acyltransferase (EC 2.3.1.51), encoded by Synpcc7942_1457.
- CoA + 1-acyl-sn-glycerol 3-phosphate <=> acyl-CoA + sn-glycerol 3-phosphate(2-) in the intracellular. acyl-CoA:sn-glycerol-3-phosphate 1-O-acyltransferase (EC 2.3.1.15), encoded by Synpcc7942_1454 or Synpcc7942_2057.

Genes: Synpcc7942_0996, Synpcc7942_0578, Synpcc7942_1083, Synpcc7942_1457, Synpcc7942_1454, Synpcc7942_2057, Synpcc7942_1653, Synpcc7942_2285, Synpcc7942_0489, Synpcc7942_0401